One subsystem of Pseudomonas_E_sp_S8_bc07_testmultiplegenomes (TheMEMOLab/SalmonMicrobialGenomeAtlas_SMGA), a genome-scale metabolic model of an organism or community that the file does not name: 39 reactions and 61 genes.

1. 1-Pyrroline-4-hydroxy-2-carboxylate aminohydrolase (decyclizing)
   1-Pyrroline-4-hydroxy-2-carboxylate + Water + proton <=> 2,5-Dioxopentanoate + Ammonium  (cytosol)
   Genes: Pseudomonas_E_sp._S8_bc07__testmultiplegenomes.RAST.CDS.658

2. trans-4-Hydroxy-L-proline 2-epimerase
   trans-4-hydroxy-L-proline <=> cis-4-Hydroxy-D-proline  (cytosol)
   Genes: Pseudomonas_E_sp._S8_bc07__testmultiplegenomes.RAST.CDS.659 or Pseudomonas_E_sp._S8_bc07__testmultiplegenomes.RAST.CDS.660

3. 5-deoxyadenosine nuclosidase
   5-Deoxyadenosine + Water => 5-deoxyribose + Adenine  (cytosol)

4. Trans-aconitate methyltransferase, EC 2.1.1.144
   trans-Aconitate + S-Adenosyl-L-methionine => E-3-carboxy-2-pentenedioate 6-methyl ester + S-Adenosyl-L-homocysteine  (cytosol)
   Genes: Pseudomonas_E_sp._S8_bc07__testmultiplegenomes.RAST.CDS.2961 or Pseudomonas_E_sp._S8_bc07__testmultiplegenomes.RAST.CDS.3025

5. acetylornithine transaminase, EC 2.6.1.11
   N(2)-acetyl-L-ornithine + 2-Oxoglutarate <=> 2-acetamido-5-oxopentanoate + L-glutamate  (cytosol)
   Genes: Pseudomonas_E_sp._S8_bc07__testmultiplegenomes.RAST.CDS.5752 or Pseudomonas_E_sp._S8_bc07__testmultiplegenomes.RAST.CDS.5137

6. glutamate 5-kinase, EC 2.7.2.11
   ATP + L-glutamate => ADP + L-Glutamate 5-phosphate  (cytosol)
   Genes: Pseudomonas_E_sp._S8_bc07__testmultiplegenomes.RAST.CDS.5495

7. Glutamate-5-semialdehyde dehydrogenase, reversible
   L-Glutamate 5-phosphate + proton + Nicotinamide adenine dinucleotide phosphate - reduced <=> L-Glutamate 5-semialdehyde + Nicotinamide adenine dinucleotide phosphate + hydrogenphosphate  (cytosol)
   Genes: Pseudomonas_E_sp._S8_bc07__testmultiplegenomes.RAST.CDS.1863 or Pseudomonas_E_sp._S8_bc07__testmultiplegenomes.RAST.CDS.5358

8. ornithine transacetylase, EC 2.3.1.35
   N(2)-acetyl-L-ornithine + L-glutamate <=> N-acetyl-L-glutamate(2-) + Ornithine  (cytosol)
   Genes: Pseudomonas_E_sp._S8_bc07__testmultiplegenomes.RAST.CDS.6032 or Pseudomonas_E_sp._S8_bc07__testmultiplegenomes.RAST.CDS.6031

9. acetylglutamate kinase, EC 2.7.2.8
   N-acetyl-L-glutamate(2-) + ATP => N-acetyl-L-gamma-glutamyl phosphate(3-) + ADP  (cytosol)
   Genes: Pseudomonas_E_sp._S8_bc07__testmultiplegenomes.RAST.CDS.4719

10. ornithine cyclodeaminase, EC 4.3.1.12
   Ornithine => Ammonium + L-proline  (cytosol)
   Genes: Pseudomonas_E_sp._S8_bc07__testmultiplegenomes.RAST.CDS.3367 or Pseudomonas_E_sp._S8_bc07__testmultiplegenomes.RAST.CDS.3368

11. L-ProlineNADP+ 5-oxidoreductase
   Nicotinamide adenine dinucleotide phosphate + L-proline <=> 1-Pyrroline-5-carboxylate + 2 proton + Nicotinamide adenine dinucleotide phosphate - reduced  (cytosol)
   Genes: Pseudomonas_E_sp._S8_bc07__testmultiplegenomes.RAST.CDS.5105

12. L-ProlineNAD+ 5-Oxidoreductase, EC 1.5.1.2, 1.5.99.8
   Nicotinamide adenine dinucleotide + L-proline => 1-Pyrroline-5-carboxylate + 2 proton + Nicotinamide adenine dinucleotide - reduced  (cytosol)
   Genes: Pseudomonas_E_sp._S8_bc07__testmultiplegenomes.RAST.CDS.5105

13. Proline Dehydrogenase, EC 1.5.-.-, 1.5.99.8
   Flavin adenine dinucleotide oxidized + L-proline => 1-Pyrroline-5-carboxylate + Flavin adenine dinucleotide reduced + proton  (cytosol)
   Genes: Pseudomonas_E_sp._S8_bc07__testmultiplegenomes.RAST.CDS.3955 or Pseudomonas_E_sp._S8_bc07__testmultiplegenomes.RAST.CDS.3954

14. Adenosylmethionine Decarboxylase, EC 4.1.1.50
   S-Adenosyl-L-methionine + proton => S-Adenosylmethioninamine + Carbon dioxide  (cytosol)
   Genes: Pseudomonas_E_sp._S8_bc07__testmultiplegenomes.RAST.CDS.5200

15. allophanate hydrolase, EC 3.5.1.54
   Allophanate + Water + 3 proton => 2 Carbon dioxide + 2 Ammonium  (cytosol)
   Genes: Pseudomonas_E_sp._S8_bc07__testmultiplegenomes.RAST.CDS.2874 and Pseudomonas_E_sp._S8_bc07__testmultiplegenomes.RAST.CDS.2873

16. amidase, EC 3.5.1.4
   4-Guanidinobutanamide + Water => 4-Guanidinobutanoate + Ammonium  (cytosol)
   Genes: Pseudomonas_E_sp._S8_bc07__testmultiplegenomes.RAST.CDS.802 or Pseudomonas_E_sp._S8_bc07__testmultiplegenomes.RAST.CDS.5839 or Pseudomonas_E_sp._S8_bc07__testmultiplegenomes.RAST.CDS.5148

17. 4-Guanidinobutanoate amidinohydrolase
   4-Guanidinobutanoate + Water <=> 4-Aminobutanoate + Urea  (cytosol)
   Genes: Pseudomonas_E_sp._S8_bc07__testmultiplegenomes.RAST.CDS.2819

18. urease, EC 3.5.1.5
   Water + 2 proton + Urea => Carbon dioxide + 2 Ammonium  (cytosol)
   Genes: (Pseudomonas_E_sp._S8_bc07__testmultiplegenomes.RAST.CDS.3814 and Pseudomonas_E_sp._S8_bc07__testmultiplegenomes.RAST.CDS.3813 and Pseudomonas_E_sp._S8_bc07__testmultiplegenomes.RAST.CDS.3787 and Pseudomonas_E_sp._S8_bc07__testmultiplegenomes.RAST.CDS.3815) or (Pseudomonas_E_sp._S8_bc07__testmultiplegenomes.RAST.CDS.3789 and Pseudomonas_E_sp._S8_bc07__testmultiplegenomes.RAST.CDS.3792 and Pseudomonas_E_sp._S8_bc07__testmultiplegenomes.RAST.CDS.3793)

19. amidase, EC 3.5.1.11, 3.5.1.4
   Water + 2-Phenylacetamide => Ammonium + phenylacetate  (cytosol)
   Genes: Pseudomonas_E_sp._S8_bc07__testmultiplegenomes.RAST.CDS.802 or Pseudomonas_E_sp._S8_bc07__testmultiplegenomes.RAST.CDS.5148 or Pseudomonas_E_sp._S8_bc07__testmultiplegenomes.RAST.CDS.5839

20. amidase, EC 3.5.1.4
   Acetamide + Water => Acetate + Ammonium  (cytosol)
   Genes: Pseudomonas_E_sp._S8_bc07__testmultiplegenomes.RAST.CDS.5839 or Pseudomonas_E_sp._S8_bc07__testmultiplegenomes.RAST.CDS.5148 or Pseudomonas_E_sp._S8_bc07__testmultiplegenomes.RAST.CDS.802

21. amidase, EC 3.5.1.4
   Acrylamide + Water => acrylate + Ammonium  (cytosol)
   Genes: Pseudomonas_E_sp._S8_bc07__testmultiplegenomes.RAST.CDS.5148 or Pseudomonas_E_sp._S8_bc07__testmultiplegenomes.RAST.CDS.5839 or Pseudomonas_E_sp._S8_bc07__testmultiplegenomes.RAST.CDS.802

22. Arginine deiminase
   L-arginine + Water => L-citrulline + Ammonium  (cytosol)
   Genes: Pseudomonas_E_sp._S8_bc07__testmultiplegenomes.RAST.CDS.6078

23. arginine decarboxylase, EC 4.1.1.19
   L-arginine + proton => agmatinium(2+) + Carbon dioxide  (cytosol)
   Genes: Pseudomonas_E_sp._S8_bc07__testmultiplegenomes.RAST.CDS.3741 or Pseudomonas_E_sp._S8_bc07__testmultiplegenomes.RAST.CDS.3740

24. Agmantine deiminase
   agmatinium(2+) + Water => N-Carbamoylputrescine + Ammonium  (cytosol)
   Genes: Pseudomonas_E_sp._S8_bc07__testmultiplegenomes.RAST.CDS.1827 or Pseudomonas_E_sp._S8_bc07__testmultiplegenomes.RAST.CDS.4142

25. N-Carbamoylputrescine amidase
   Water + 2 proton + N-Carbamoylputrescine => Carbon dioxide + Ammonium + Putrescine  (cytosol)
   Genes: Pseudomonas_E_sp._S8_bc07__testmultiplegenomes.RAST.CDS.1539 or Pseudomonas_E_sp._S8_bc07__testmultiplegenomes.RAST.CDS.4143

26. agmatinase, EC 3.5.3.11
   agmatinium(2+) + Water => Putrescine + Urea  (cytosol)
   Genes: Pseudomonas_E_sp._S8_bc07__testmultiplegenomes.RAST.CDS.822 or Pseudomonas_E_sp._S8_bc07__testmultiplegenomes.RAST.CDS.823

27. Arginine succinyltransferase, EC 2.3.1.109
   L-arginine + Succinyl-CoA => Coenzyme A + proton + N2-Succinyl-L-arginine  (cytosol)
   Genes: (Pseudomonas_E_sp._S8_bc07__testmultiplegenomes.RAST.CDS.6205 or Pseudomonas_E_sp._S8_bc07__testmultiplegenomes.RAST.CDS.1970 or Pseudomonas_E_sp._S8_bc07__testmultiplegenomes.RAST.CDS.1971) or (Pseudomonas_E_sp._S8_bc07__testmultiplegenomes.RAST.CDS.6206 or Pseudomonas_E_sp._S8_bc07__testmultiplegenomes.RAST.CDS.1973 or Pseudomonas_E_sp._S8_bc07__testmultiplegenomes.RAST.CDS.1972)

28. Succinylarginine dihydrolase, EC 3.5.3.23
   2 Water + 2 proton + N2-Succinyl-L-arginine => Carbon dioxide + 2 Ammonium + N2-Succinyl-L-ornithine  (cytosol)
   Genes: Pseudomonas_E_sp._S8_bc07__testmultiplegenomes.RAST.CDS.6208

29. Succinylornithine transaminase, EC 2.6.1.81
   2-Oxoglutarate + N2-Succinyl-L-ornithine => L-glutamate + N2-Succinyl-L-glutamate 5-semialdehyde  (cytosol)
   Genes: Pseudomonas_E_sp._S8_bc07__testmultiplegenomes.RAST.CDS.6203

30. Succinylglutamic semialdehyde dehydrogenase, EC 1.2.1.71
   Water + Nicotinamide adenine dinucleotide + N2-Succinyl-L-glutamate 5-semialdehyde => 2 proton + Nicotinamide adenine dinucleotide - reduced + N2-Succinyl-L-glutamate  (cytosol)
   Genes: Pseudomonas_E_sp._S8_bc07__testmultiplegenomes.RAST.CDS.6207

31. Succinylglutamate desuccinylase, EC 3.5.1.96
   Water + N2-Succinyl-L-glutamate => L-glutamate + Succinate  (cytosol)
   Genes: Pseudomonas_E_sp._S8_bc07__testmultiplegenomes.RAST.CDS.6210

32. Carbamate kinase, EC 2.7.2.2
   ATP + Carbon dioxide + Ammonium <=> ADP + Carbamoyl phosphate + 2 proton  (cytosol)
   Genes: Pseudomonas_E_sp._S8_bc07__testmultiplegenomes.RAST.CDS.6075 or Pseudomonas_E_sp._S8_bc07__testmultiplegenomes.RAST.CDS.6076

33. Creatinine iminohydrolase
   creatinine + Water + proton <=> N-Methylhydantoin + Ammonium  (cytosol)
   Genes: Pseudomonas_E_sp._S8_bc07__testmultiplegenomes.RAST.CDS.6907 or Pseudomonas_E_sp._S8_bc07__testmultiplegenomes.RAST.CDS.664 or Pseudomonas_E_sp._S8_bc07__testmultiplegenomes.RAST.CDS.1102

34. 2-dehydro-3-deoxy-phosphogluconate aldolase, EC 4.1.3.16, 4.1.3.42
   4-hydroxy-2-oxoglutarate(2-) <=> glyoxylate + Pyruvate  (cytosol)
   Genes: Pseudomonas_E_sp._S8_bc07__testmultiplegenomes.RAST.CDS.6106 and Pseudomonas_E_sp._S8_bc07__testmultiplegenomes.RAST.CDS.6106

35. gamma-glutamyl-gamma aminobutyric acid dehydrogenase, EC 1.2.1.-
   gamma-glutamyl-gamma-butyraldehyde + Water + Nicotinamide adenine dinucleotide phosphate <=> gamma-glutamyl-gamma aminobutyric acid + 2 proton + Nicotinamide adenine dinucleotide phosphate - reduced  (cytosol)
   Genes: Pseudomonas_E_sp._S8_bc07__testmultiplegenomes.RAST.CDS.1899

36. gamma-glutamyl-gamma-aminobutyric acid hydrolase, EC 3.5.1.94
   gamma-glutamyl-gamma aminobutyric acid + Water => 4-Aminobutanoate + L-glutamate  (cytosol)
   Genes: Pseudomonas_E_sp._S8_bc07__testmultiplegenomes.RAST.CDS.1901

37. Gamma-glutamyl-gamma aminobutyric acid dehydrogenase, NAD
   gamma-glutamyl-gamma-butyraldehyde + Water + Nicotinamide adenine dinucleotide <=> gamma-glutamyl-gamma aminobutyric acid + 2 proton + Nicotinamide adenine dinucleotide - reduced  (cytosol)
   Genes: Pseudomonas_E_sp._S8_bc07__testmultiplegenomes.RAST.CDS.1899

38. 5-Methylthioribose-1-Phosphate Isomerase, EC 5.3.1.23
   5-Methylthio-5-deoxy-D-ribose 1-phosphate <=> 5-Methylthio-5-deoxy-D-ribulose 1-phosphate  (cytosol)
   Genes: Pseudomonas_E_sp._S8_bc07__testmultiplegenomes.RAST.CDS.6572

39. 5-Methylthio-5-Deoxy-D-Ribulose 1-Phosphate Dehydratase, EC 4.2.1.109
   5-Methylthio-5-deoxy-D-ribulose 1-phosphate => 2,3-diketo-5-methylthio-1-phosphopentane + Water  (cytosol)
   Genes: Pseudomonas_E_sp._S8_bc07__testmultiplegenomes.RAST.CDS.2473

Subsystem: Arginine and proline metabolism